Pathway: Protein export - Corynebacterium diphtheriae 31A
KEGG pathway cdz03060
Organism: Corynebacterium diphtheriae 31A (Prokaryotes > Bacteria > Actinomycetota > Corynebacterium)
The steps and any description are KEGG's general ones. This genome's genes are matched to them by orthology.
Class: Genetic Information Processing > Folding, sorting and degradation

Genes:
- secY (CD31A_0537): preprotein translocase subunit SecY [K03076]
- secE (CD31A_0431): preprotein translocase subunit SecE [K03073]
- secG (CD31A_1317): preprotein translocase subunit SecG [K03075]
- secD (CD31A_1377): preprotein translocase subunit SecD [K03072]
- secF (CD31A_1376): preprotein translocase subunit SecF [K03074]
- CD31A_1378: hypothetical protein [K03210]
- CD31A_2400: putative inner membrane protein translocase component YidC [K03217]
- CD31A_2296: putative membrane protein [K03217]
- secA1 (CD31A_0702): preprotein translocase subunit SecA [K03070; EC 7.4.2.8]
- secA2 (CD31A_1214): preprotein translocase subunit SecA [K03070; EC 7.4.2.8]
- srp (CD31A_1540): signal recognition particle protein [K03106; EC 3.6.5.4]
- CD31A_1545: cell division protein FtsY [K03110]
- arsA (CD31A_0086): arsenite-transporting ATPase [K01551; EC 7.3.2.7, 7.3.-.-]
- tatA (CD31A_1253): twin arginine translocase protein A [K03116]
- tatB (CD31A_1003): twin arginine translocase protein B [K03117]
- tatC (CD31A_1252): twin arginine translocase protein C [K03118]
- lepB (CD31A_1533): signal peptidase I [K03100; EC 3.4.21.89]
- lspA (CD31A_1600): putative lipoprotein signal peptidase [K03101; EC 3.4.23.36]
